Pathway: Degradation of aromatic compounds - Sinorhizobium chiapasense
KEGG pathway schp01220
Organism: Sinorhizobium chiapasense (Prokaryotes > Bacteria > Alphaproteobacteria > Sinorhizobium)
Projected from a reference pathway through KEGG orthologs, so not all of it need apply to this organism.
Class: Pathway map

Catechol ortho-cleavage, catechol => 3-oxoadipate (module M00568, partly present):
1. Catechol => cis,cis-Muconate. Catechol + Oxygen <=> cis,cis-Muconate (R00817, EC 1.13.11.1). Catalysed by catechol 1,2-dioxygenase: RB548_28240.
2. cis,cis-Muconate => (S)-5-Oxo-2,5-dihydrofuran-2-acetate. Reaction R06989. No gene is listed for this step.
3. (S)-5-Oxo-2,5-dihydrofuran-2-acetate => 2-Oxo-2,3-dihydrofuran-5-acetate. Reaction R06990. No gene is listed for this step.
4. 2-Oxo-2,3-dihydrofuran-5-acetate => 3-Oxoadipate. 2-Oxo-2,3-dihydrofuran-5-acetate + H2O <=> 3-Oxoadipate (R02991, EC 3.1.1.24). Catalysed by 3-oxoadipate enol-lactonase: pcaD (RB548_25730).

Further reactions:
Catechol => 2-Hydroxymuconate semialdehyde. Catechol + Oxygen <=> 2-Hydroxymuconate semialdehyde (R00816, EC 1.13.11.2). Catalysed by catechol 2,3-dioxygenase: RB548_03725.
2-Hydroxymuconate <=> gamma-Oxalocrotonate (R03966, EC 5.3.2.6). Catalysed by 4-oxalocrotonate tautomerase: RB548_09110, RB548_28720.
4-Methylcatechol => 2-Hydroxy-5-methyl-cis,cis-muconic semialdehyde. 4-Methylcatechol + Oxygen <=> 2-Hydroxy-5-methyl-cis,cis-muconic semialdehyde (R05295, EC 1.13.11.2). Catalysed by catechol 2,3-dioxygenase: RB548_03725.
2-Hydroxy-5-methyl-cis,cis-muconate <=> 2-Oxo-5-methyl-cis-muconate (R05389, EC 5.3.2.6). Catalysed by 4-oxalocrotonate tautomerase: RB548_09110, RB548_28720.
trans-Cinnamate => cis-3-(3-Carboxyethenyl)-3,5-cyclohexadiene-1,2-diol. trans-Cinnamate + Oxygen + NADH + H+ <=> cis-3-(3-Carboxyethenyl)-3,5-cyclohexadiene-1,2-diol + NAD+ (R06783, EC 1.14.12.19). Catalysed by 3-phenylpropionate/trans-cinnamate dioxygenase ferredoxin reductase component: RB548_02640, RB548_09845, RB548_26650; 3-phenylpropionate/trans-cinnamate dioxygenase ferredoxin component: RB548_09835, RB548_26645.
trans-2,3-Dihydroxycinnamate => 2-Hydroxy-6-ketononatrienedioate. trans-2,3-Dihydroxycinnamate + Oxygen <=> 2-Hydroxy-6-ketononatrienedioate (R06788, EC 1.13.11.16). Catalysed by 2,3-dihydroxyphenylpropionate 1,2-dioxygenase: RB548_23275.
Naphthalene => cis-1,2-Dihydronaphthalene-1,2-diol. Naphthalene + Oxygen + NADH + H+ <=> cis-1,2-Dihydronaphthalene-1,2-diol + NAD+ (R02968, EC 1.14.12.12). Catalysed by naphthalene 1,2-dioxygenase ferredoxin component: RB548_27175.
5-Carboxymethyl-2-hydroxymuconate <=> 5-Carboxy-2-oxohept-3-enedioate (R04379, EC 5.3.3.10). Catalysed by 5-carboxymethyl-2-hydroxymuconate isomerase: RB548_28200.
Phthalate => cis-4,5-Dihydroxycyclohexa-1(6),2-diene-1,2-dicarboxylate. Phthalate + Oxygen + NADH + H+ <=> cis-4,5-Dihydroxycyclohexa-1(6),2-diene-1,2-dicarboxylate + NAD+ (R03630, EC 1.14.12.7). Catalysed by phthalate 4,5-dioxygenase: RB548_27180.
4-Methylcatechol => 3-Methyl-cis,cis-hexadienedioate. 4-Methylcatechol + Oxygen <=> 3-Methyl-cis,cis-hexadienedioate (R05299, EC 1.13.11.1). Catalysed by catechol 1,2-dioxygenase: RB548_28240.
3,4-Dihydroxybenzoate => 3-Carboxy-cis,cis-muconate. 3,4-Dihydroxybenzoate + Oxygen <=> 3-Carboxy-cis,cis-muconate (R01631, EC 1.13.11.3). Catalysed by protocatechuate 3,4-dioxygenase, alpha subunit: pcaG (RB548_25745); protocatechuate 3,4-dioxygenase, beta subunit: pcaH (RB548_25740).
3-Carboxy-cis,cis-muconate => 2-Carboxy-2,5-dihydro-5-oxofuran-2-acetate. 2-Carboxy-2,5-dihydro-5-oxofuran-2-acetate <=> 3-Carboxy-cis,cis-muconate (R03307, EC 5.5.1.2). Catalysed by 3-carboxy-cis,cis-muconate cycloisomerase: RB548_25750.
2-Carboxy-2,5-dihydro-5-oxofuran-2-acetate => 2-Oxo-2,3-dihydrofuran-5-acetate. 2-Carboxy-2,5-dihydro-5-oxofuran-2-acetate <=> 2-Oxo-2,3-dihydrofuran-5-acetate + CO2 (R03470, EC 4.1.1.44). Catalysed by 4-carboxymuconolactone decarboxylase: pcaC (RB548_25735).
4-Hydroxybenzoate => 3,4-Dihydroxybenzoate. 4-Hydroxybenzoate + Oxygen + NADPH + H+ <=> 3,4-Dihydroxybenzoate + NADP+ + H2O (R01298, EC 1.14.13.2). Catalysed by p-hydroxybenzoate 3-monooxygenase: pobA (RB548_25125).
2,3-Dihydroxytoluene => 2-Hydroxy-6-keto-2,4-heptadienoate. 2,3-Dihydroxytoluene + Oxygen <=> 2-Hydroxy-6-keto-2,4-heptadienoate (R04089, EC 1.13.11.2). Catalysed by catechol 2,3-dioxygenase: RB548_03725.
Phenol => 4-Hydroxybenzoate. 4-Hydroxybenzoate <=> Phenol + CO2 (R01238, EC 4.1.1.61). Catalysed by flavin prenyltransferase: RB548_31940.
3-Vinylcatechol => 2-Hydroxy-6-oxoocta-2,4,7-trienoate. 3-Vinylcatechol + Oxygen <=> 2-Hydroxy-6-oxoocta-2,4,7-trienoate (R05404, EC 1.13.11.2). Catalysed by catechol 2,3-dioxygenase: RB548_03725.
2-Chloromaleylacetate => 2-Maleylacetate. 2-Chloromaleylacetate + NADH <=> 2-Maleylacetate + NAD+ + Cl- (R05355, EC 1.3.1.32). Catalysed by maleylacetate reductase: RB548_27040.
3-(2,3-Dihydroxyphenyl)propanoate => 2-Hydroxy-6-oxonona-2,4-diene-1,9-dioate. 3-(2,3-Dihydroxyphenyl)propanoate + Oxygen <=> 2-Hydroxy-6-oxonona-2,4-diene-1,9-dioate (R04376, EC 1.13.11.16). Catalysed by 2,3-dihydroxyphenylpropionate 1,2-dioxygenase: RB548_23275.
Phenylpropanoate => cis-3-(Carboxy-ethyl)-3,5-cyclo-hexadiene-1,2-diol. Phenylpropanoate + Oxygen + NADH + H+ <=> cis-3-(Carboxy-ethyl)-3,5-cyclo-hexadiene-1,2-diol + NAD+ (R06782, EC 1.14.12.19). Catalysed by 3-phenylpropionate/trans-cinnamate dioxygenase ferredoxin reductase component: RB548_02640, RB548_09845, RB548_26650; 3-phenylpropionate/trans-cinnamate dioxygenase ferredoxin component: RB548_09835, RB548_26645.
1-Methylnaphthalene => cis-1,2-Dihydroxy-1,2-dihydro-8-methylnaphthalene. 1-Methylnaphthalene + Oxygen + NADH + H+ <=> cis-1,2-Dihydroxy-1,2-dihydro-8-methylnaphthalene + NAD+ (R06909, EC 1.14.12.12). Catalysed by naphthalene 1,2-dioxygenase ferredoxin component: RB548_27175.
1-Hydroxymethylnaphthalene => 1-Naphthaldehyde. 1-Hydroxymethylnaphthalene + NAD+ <=> 1-Naphthaldehyde + NADH + H+ (R06917, EC 1.1.1.1). Catalysed by S-(hydroxymethyl)glutathione dehydrogenase / alcohol dehydrogenase: RB548_06155, RB548_31740; alcohol dehydrogenase, propanol-preferring: adhP (RB548_02515), RB548_03610, adhP (RB548_10530), RB548_31355.
(2-Naphthyl)methanol => 2-Naphthaldehyde. (2-Naphthyl)methanol + NAD+ <=> 2-Naphthaldehyde + NADH + H+ (R06927, EC 1.1.1.1). Catalysed by S-(hydroxymethyl)glutathione dehydrogenase / alcohol dehydrogenase: RB548_06155, RB548_31740; alcohol dehydrogenase, propanol-preferring: adhP, RB548_03610, RB548_31355.
Nitrobenzene => Catechol. Nitrobenzene + Oxygen + NADH + H+ <=> Catechol + Nitrite + NAD+ (R07706, EC 1.14.12.23). Catalysed by naphthalene 1,2-dioxygenase ferredoxin component: RB548_27175.
2-Bromomaleylacetate => 2-Maleylacetate. 2-Bromomaleylacetate + NADH + H+ <=> 2-Maleylacetate + NAD+ + Bromide (R07781, EC 1.3.1.32). Catalysed by maleylacetate reductase: RB548_27040.
2,4-Dinitrotoluene => 4-Methyl-5-nitrocatechol. 2,4-Dinitrotoluene + NADH + Oxygen + H+ <=> 4-Methyl-5-nitrocatechol + NAD+ + Nitrite (R09233, EC 1.14.12.24). Catalysed by naphthalene 1,2-dioxygenase ferredoxin component: RB548_27175.
